One subsystem of filtered-Reactions.tbl (DriesClose/Validation-PaRMMoSaHN), a genome-scale metabolic model of an organism or community that the file does not name: 3 reactions.

1. Acetate:CoA ligase (AMP-forming), EC 6.2.1.1
   ATP + CoA + Acetate => PPi + H+ + AMP + Acetyl-CoA  (cytosol)
   KEGG R00235; MetaNetX MNXR95413

2. ATP:acetate adenylyltransferase, EC 6.2.1.1
   ATP + Acetate => PPi + Acetyl adenylate  (cytosol)
   KEGG R00316; MetaNetX MNXR105307

3. acetyl adenylate:CoA acetyltransferase, EC 6.2.1.1
   CoA + Acetyl adenylate => H+ + AMP + Acetyl-CoA  (cytosol)
   KEGG R00236; MetaNetX MNXR105304

Subsystem: acetate conversion to acetyl-CoA